One subsystem of blankName (saracardoso/Metabolic_Models), a genome-scale metabolic model of Homo sapiens: 49 reactions and 16 genes.

reaction | equation | compartment | EC | gene rule | PMID
MAR08275 | LacCer pool + UDP-N-acetylglucosamine → H+ + lc3Cer + UDP | Golgi apparatus | 2.4.1.206 | B3GNT5 | -
MAR08276 | lc3Cer + UDP-galactose → H+ + lc4Cer + UDP | Golgi apparatus | 2.4.1.- | B3GALT5 | -
MAR08262 | GDP-L-fucose + lc4Cer → GDP + H+ + type I H glycolipid | Golgi apparatus | 2.4.1.69 | FUT1 or FUT2 | -
MAR08263 | type I H glycolipid + UDP-N-acetyl-D-galactosamine → H+ + type I A glycolipid + UDP | Golgi apparatus | - | ABO | -
MAR08264 | GDP-L-fucose + type I A glycolipid → fucacgalfucgalacglcgalgluside heparan sulfate + GDP + H+ | Golgi apparatus | 2.4.1.65 | FUT5 or FUT6 or FUT3 | -
MAR08267 | type I H glycolipid + UDP-galactose → H+ + type I B glycolipid + UDP | Golgi apparatus | 2.4.1.40 | ABO | -
MAR08268 | GDP-L-fucose + type I B glycolipid → fucgalfucgalacglcgalgluside heparan sulfate + GDP + H+ | Golgi apparatus | 2.4.1.65 | FUT5 or FUT6 or FUT3 | -
MAR08271 | GDP-L-fucose + type I H glycolipid → GDP + glycolipid + H+ | Golgi apparatus | 2.4.1.65 | FUT5 or FUT6 or FUT3 | -
Fucosyltransferase 3 (Galactoside 3 (4)-L-Fucosyltransferase, Lewis Blood Group Included) 1 | GDP-L-fucose + type I H glycolipid → GDP + H+ + Leb Glycolipid | Golgi apparatus | 2.4.1.65 | FUT3 | 12424536, 12493760, 1977660
MAR08318 | CMP-N-acetylneuraminate + lc4Cer → acngalacglcgalgluside heparan sulfate + CMP + H+ | Golgi apparatus | 2.4.99.6 | ST3GAL4 or ST3GAL3 | -
MAR08319 | acngalacglcgalgluside heparan sulfate + GDP-L-fucose → GDP + H+ + IV3Neu5Ac,III4Fuc-Lc4Cer | Golgi apparatus | - | FUT3 | -
MAR08277 | lc3Cer + UDP-galactose → H+ + lactoneotetraosylceramide + UDP | Golgi apparatus | 2.4.1.- | B3GNT3 | -
MAR08278 | lactoneotetraosylceramide + UDP-N-acetylglucosamine → H+ + nLc5Cer + UDP | Golgi apparatus | 2.4.1.- | B3GNT2 | -
MAR08279 | nLc5Cer [Golgi apparatus] + UDP-galactose [Golgi apparatus] → H+ [Golgi apparatus] + nLc6Cer [cytosol] + UDP [Golgi apparatus] | several | 2.4.1.- | B3GNT3 | -
UDP-GlcNac:Betagal Beta-1, 3-N-Acetylglucosaminyltransferase 3, Golgi Apparatus | nLc5Cer + UDP-galactose → H+ + nLc6Cer + UDP | Golgi apparatus | - | B3GNT3 | 10072769
MAR08291 | GDP-L-fucose + nLc6Cer → GDP + H+ + VI2Fuc-nLc6 | Golgi apparatus | 2.4.1.69 | FUT1 or FUT2 | -
MAR08292 | UDP-N-acetyl-D-galactosamine + VI2Fuc-nLc6 → acgalfucgalacglcgal14acglcgalgluside heparan sulfate + H+ + UDP | Golgi apparatus | 2.4.1.40 | ABO | -
MAR08293 | acgalfucgalacglcgal14acglcgalgluside heparan sulfate + UDP-galactose → galacgalfucgalacglcgal14acglcgalgluside heparan sulfate + H+ + UDP | Golgi apparatus | 2.4.1.- | B3GNT3 | -
MAR08294 | galacgalfucgalacglcgal14acglcgalgluside heparan sulfate + GDP-L-fucose → fucgalacgalfucgalacglcgal14acglcgalgluside heparan sulfate + GDP + H+ | Golgi apparatus | 2.4.1.69 | FUT1 or FUT2 | -
MAR08295 | fucgalacgalfucgalacglcgal14acglcgalgluside heparan sulfate + UDP-N-acetyl-D-galactosamine → H+ + type IIIAb + UDP | Golgi apparatus | 2.4.1.40 | ABO | -
MAR08298 | UDP-galactose + VI2Fuc-nLc6 → galfucgalacglcgal14acglcgalgluside heparan sulfate + H+ + UDP | Golgi apparatus | 2.4.1.40 | ABO | -
MAR08330 | GDP-L-fucose + VI2Fuc-nLc6 → fucfucgalacglcgal14acglcgalgluside heparan sulfate + GDP + H+ | Golgi apparatus | 2.4.1.- | FUT9 | - Closed in the default model.
MAR08331 | fucfucgalacglcgal14acglcgalgluside heparan sulfate + GDP-L-fucose → fucfucfucgalacglcgal14acglcgalgluside heparan sulfate + GDP + H+ | Golgi apparatus | 2.4.1.- | FUT9 | - Closed in the default model.
MAR08305 | nLc6Cer + UDP-N-acetylglucosamine → H+ + nLc7Cer + UDP | Golgi apparatus | - | B3GNT2 | -
MAR08306 | nLc7Cer + UDP-galactose → H+ + nLc8Cer + UDP | Golgi apparatus | 2.4.1.- | B3GNT3 | -
MAR08307 | GDP-L-fucose + nLc8Cer → fucgalacglc13galacglcgal14acglcgalgluside heparan sulfate + GDP + H+ | Golgi apparatus | 2.4.1.- | FUT9 | -
MAR08308 | fucgalacglc13galacglcgal14acglcgalgluside heparan sulfate + GDP-L-fucose → fucfucgalacglc13galacglcgal14acglcgalgluside heparan sulfate + GDP + H+ | Golgi apparatus | 2.4.1.- | FUT9 | -
MAR08309 | fucfucgalacglc13galacglcgal14acglcgalgluside heparan sulfate + GDP-L-fucose → fucfucfucgalacglc13galacglcgal14acglcgalgluside heparan sulfate + GDP + H+ | Golgi apparatus | 2.4.1.- | FUT9 | -
MAR08316 | nLc6Cer + UDP-N-acetylglucosamine → G00077 + H+ + UDP | Golgi apparatus | 2.4.1.150 | GCNT2 | -
MAR08317 | G00077 [Golgi apparatus] + UDP-galactose [Golgi apparatus] → H+ [cytosol] + iso-nLc8Cer [cytosol] + UDP [Golgi apparatus] | several | 2.4.1.- | B3GNT3 | -
UDP-GlcNac:Betagal Beta-1, 3-N-Acetylglucosaminyltransferase 3, Golgi Apparatus | G00077 + UDP-galactose → H+ + UDP + I-Antigen | Golgi apparatus | - | B3GNT3 | 10072769
Galactoside 2-Alpha-L-Fucosyltransferase 1 | 2 GDP-L-fucose + I-Antigen → fucfucgalacglcgalacglcgal14acglcgalgluside heparan sulfate + 2 GDP + 2 H+ | Golgi apparatus | 2.4.1.69 | FUT1 | 2118655
MAR08302 | fucfucgalacglcgalacglcgal14acglcgalgluside heparan sulfate + 2 UDP-galactose → galgalfucfucgalacglcgalacglcgal14acglcgalgluside heparan sulfate + 2 H+ + 2 UDP | Golgi apparatus | 2.4.1.40 | ABO | -
MAR08332 | GDP-L-fucose + nLc6Cer → GDP + H+ + V3Fuc-nLc6Cer | Golgi apparatus | 2.4.1.- | FUT9 | - Closed in the default model.
MAR08333 | GDP-L-fucose + V3Fuc-nLc6Cer → fucfuc132galacglcgal14acglcgalgluside heparan sulfate + GDP + H+ | Golgi apparatus | 2.4.1.- | FUT9 | - Closed in the default model.
MAR08334 | GDP-L-fucose + nLc6Cer → GDP + H+ + III3Fuc-nLc6Cer | Golgi apparatus | 2.4.1.- | FUT9 | - Closed in the default model.
MAR08337 | CMP-N-acetylneuraminate + nLc6Cer → CMP + H+ + VI3NeuAc-nLc6Cer | Golgi apparatus | 2.4.99.10 | ST3GAL6 | - Closed in the default model.
MAR08280 | GDP-L-fucose + lactoneotetraosylceramide → GDP + H+ + type II H glycolipid | Golgi apparatus | 2.4.1.69 | FUT1 or FUT2 | -
MAR08281 | type II H glycolipid + UDP-galactose → galfuc12gal14acglcgalgluside heparan sulfate + H+ + UDP | Golgi apparatus | 2.4.1.40 | ABO | -
MAR08284 | type II H glycolipid + UDP-N-acetyl-D-galactosamine → acgalfuc12gal14acglcgalgluside heparan sulfate + H+ + UDP | Golgi apparatus | 2.4.1.40 | ABO | -
MAR08285 | acgalfuc12gal14acglcgalgluside heparan sulfate + UDP-galactose → galacgalfuc12gal14acglcgalgluside heparan sulfate + H+ + UDP | Golgi apparatus | 2.4.1.- | B3GNT3 | -
MAR08286 | galacgalfuc12gal14acglcgalgluside heparan sulfate + GDP-L-fucose → GDP + H+ + type III H glycolipid | Golgi apparatus | 2.4.1.69 | FUT1 or FUT2 | -
MAR08288 | type III H glycolipid + UDP-N-acetyl-D-galactosamine → H+ + type III A glycolipid + UDP | Golgi apparatus | 2.4.1.40 | ABO | -
MAR08287 | GDP-L-fucose + type II H glycolipid → GDP + glycolipid + H+ | Golgi apparatus | 2.4.1.- | FUT9 | - Closed in the default model.
Alpha- (1, 3)-Fucosyltransferase | GDP-L-fucose + type II H glycolipid → GDP + H+ + Ley Glycolipid | Golgi apparatus | 2.4.1.152 | FUT9 | 10386598 Closed in the default model.
MAR08322 | GDP-L-fucose + lactoneotetraosylceramide → GDP + H+ + lacto-N-fucopentaosyl-III-ceramide | Golgi apparatus | 2.4.1.- | FUT9 | - Closed in the default model.
MAR08325 | CMP-N-acetylneuraminate + lactoneotetraosylceramide → CMP + H+ + sialyl-3-paragloboside | Golgi apparatus | 2.4.99.10 | ST3GAL6 | - Closed in the default model.
MAR08326 | GDP-L-fucose + sialyl-3-paragloboside → GDP + H+ + IV3NeuAc,III3Fuc-nLc4Cer | Golgi apparatus | 2.4.1.- | FUT9 | - Closed in the default model.
MAR08327 | CMP-N-acetylneuraminate + sialyl-3-paragloboside → 3,8-LD1 + CMP + H+ | Golgi apparatus | 2.4.99.- | ST8SIA5 | - Closed in the default model.

Genes: FUT1, FUT2, ABO, FUT5, FUT6, FUT3, B3GNT5, B3GALT5, B3GNT3, B3GNT2, FUT9, GCNT2, ST3GAL4, ST3GAL3, ST3GAL6, ST8SIA5

Subsystem: Blood group biosynthesis